SRR9205675.asm1 (Gibbons-Lab/2021_microbiome_course_data): Inositol phosphate metabolism
Organism: an organism or community that the file does not name
3 reactions and 3 genes.
The model file names no subsystems; reactions are grouped by the subsystem or pathway that their identifiers have in BiGG, VMH, KEGG or MetaCyc, so a group may be only a fragment of its pathway.

1. Myo Inositol 1 phosphate synthase (MI1PS), EC 5.5.1.4
   D-Glucose 6-phosphate -> 1D-myo-Inositol 1-phosphate  (cytosol)
   Genes: k141_119_140 or k141_13_35
   MetaNetX MNXR101571

2. 1D-myo-inositol-3-phosphate lyase (isomerizing) (MI3PS), EC 5.5.1.4
   D-Glucose 6-phosphate <-> 1D-myo-Inositol 3-phosphate  (cytosol)
   Genes: k141_119_140
   Rhea 10716, 10717; KEGG R07324; MetaNetX MNXR101575

3. 1D-myo-Inositol 3-phosphate phosphohydrolase (MI3PP), EC 3.1.3.25
   H2O + 1D-myo-Inositol 3-phosphate -> Myo-Inositol + Phosphate  (cytosol)
   Genes: k141_108_42
   Rhea 30739, 30740; KEGG R01187; MetaNetX MNXR101574